Urea cycle in Escherichia coli KTE146
Subsystem of AGORA2 Escherichia coli KTE146, a genome-scale metabolic model of Escherichia coli KTE146, version 2.01. It holds 9 reactions and 17 genes.

reaction | equation | compartment | EC | gene rule | PMID
ACGS: N-acetylglutamate synthase | Acetyl-CoA + L-glutamate => N-acetyl-L-glutamate(2-) + CoA + H+ | cytosol | 2.3.1.1 | 1182725.3.3591_1.peg | -
ACODAr: Acetylornithine deacetylase, reversible | N(2)-acetyl-L-ornithine + H2O <=> Acetate + Ornithine | cytosol | 3.5.1.14, 3.5.1.16 | 1182725.3.1983_14.peg or 1182725.3.2430_10.peg or 1182725.3.3430_14.peg or 1182725.3.4377_8.peg | -
GLYAMDTRc: Glycine Amidinotransferase, Cytosolic | L-arginine + Glycine <=> guanidinoacetic acid + Ornithine | cytosol | 2.1.4.1 | A311_RS21400 or A311_RS17025 or A311_RS00160 or A311_RS08830 | -
OCBT: ornithine carbamoyltransferase | Carbamoyl phosphate + Ornithine <=> L-citrulline + H+ + phosphate | cytosol | 2.1.3.3 | 1182725.3.400_21.peg | -
ORNDC: Ornithine Decarboxylase | H+ + Ornithine => CO2 + Putrescine | cytosol | 4.1.1.17 | (A311_RS06100 or WP_001603494.1) or (A311_RS06900 or WP_001120723.1) | -
SPMS: Spermidine Synthase | S-Adenosylmethioninamine + Putrescine => 5-Methylthioadenosine + H+ + Spermidine | cytosol | 2.5.1.16 | A311_RS20850 | -
AGPR: N-acetyl-g-glutamyl-phosphate reductase | 2-acetamido-5-oxopentanoate + NADP+ + phosphate <=> N-acetyl-L-gamma-glutamyl phosphate(3-) + H+ + NADPH | cytosol | 1.2.1.38 | 1182725.3.5087_5.peg | -
G5SADs: L-Glutamate 5-Semialdehyde Dehydratase (Spontaneous) | L-Glutamate 5-semialdehyde => 1-Pyrroline-5-carboxylate + H2O + H+ | cytosol | - | - | -
r0156: L-Glutamine:Pyruvate Aminotransferase | L-glutamine + Pyruvate => 2-oxoglutaramate + L-alanine | cytosol | 2.6.1.15 | WP_001602350.1 | -